L-ascorbate biosynthesis VI (engineered pathway) in an organism or community that the file does not name
Subsystem of Cecum.out.p_ctg.gfa.seq.fa.len.linear.fa.bin.852 (ParkinsonLab/ChickenGIT_modeling), a genome-scale metabolic model of an organism or community that the file does not name. It holds 3 reactions and 1 gene.

1. 2-dehydro-D-gluconate:NADP+ 2-oxidoreductase (rxn04056_c0), EC 1.1.1.274
   NADP + 2-Dehydro-D-gluconate ⇌ H+ + NADPH + 2,5-diketo-D-gluconate  (cytosol)
   Genes: sequence_3_25730_26569

2. 2-dehydro-L-idonate:NADP+ 5-oxidoreductase (rxn08345_c0), EC 1.1.1.274
   H+ + NADPH + 2,5-diketo-D-gluconate ⇌ NADP + 2-Dehydro-L-gulonate  (cytosol)
   Genes: sequence_3_25730_26569

3. 2-dehydro-L-idonate:NADP+ 5-oxidoreductase (rxn15833_c0), EC 1.1.1.274
   NADP + 2-Dehydro-D-galactonate ⇌ H+ + NADPH + 2,5-diketo-D-gluconate  (cytosol)
   Genes: sequence_3_25730_26569